Anthocyanin biosynthesis in an organism or community that the file does not name
Subsystem of HOT1A3_NCBI_EC_numbers_gapfill_model_SEED_model (wosnat/HOT1A3-model), a genome-scale metabolic model of an organism or community that the file does not name. It holds 23 reactions and 7 genes.
The model file names no subsystems; reactions are grouped by the subsystem or pathway that their identifiers have in BiGG, VMH, KEGG or MetaCyc, so a group may be only a fragment of its pathway.

reaction | equation | compartment | EC | gene rule | PMID
rxn07669 | UDP-glucose + Mirtillin <=> UDP + Delphinidin 3-O-sophoroside | cytosol_0 | 2.4.1.- | ACZ81_RS19380 | -
rxn07722 | UDPglucuronate + Cyanidin-3-(6'-malonylglucoside) <=> UDP + Cyanidin-3-O-(6''-O-malonyl-2''-O-glucuronyl)glucoside | cytosol_0 | 2.4.1.- | ACZ81_RS19380 | -
rxn07663 | Caffeoyl-CoA + Pelargonidin 3-glucoside => CoA + Pelargonidin 3-O-(6-caffeoyl-beta-D-glucoside) | cytosol_0 | 2.3.1.- | ACZ81_RS04785 or ACZ81_RS05380 or ACZ81_RS05590 or ACZ81_RS10455 or ACZ81_RS13790 or ACZ81_RS13925 | -
rxn07665 | UDP-glucose + Pelargonidin 3-O-(6-caffeoyl-beta-D-glucoside) <=> UDP + Bisdemalonylsalvianin | cytosol_0 | 2.4.1.- | ACZ81_RS19380 | -
rxn07717 | 4-Coumaroyl-CoA + Pelargonidin 3-glucoside => CoA + Pelargonidin 3-(6-p-coumaroyl)glucoside | cytosol_0 | 2.3.1.- | ACZ81_RS10455 or ACZ81_RS05590 or ACZ81_RS05380 or ACZ81_RS13925 or ACZ81_RS13790 or ACZ81_RS04785 | -
rxn07676 | Malonyl-CoA + Delphinidin 3-O-(6-O-malonyl-beta-D-glucoside) => CoA + Delphinidin 3-O-3'',6''-O-dimalonylglucoside | cytosol_0 | 2.3.1.- | ACZ81_RS04785 or ACZ81_RS05590 or ACZ81_RS05380 or ACZ81_RS10455 or ACZ81_RS13925 or ACZ81_RS13790 | -
rxn04615 | Malonyl-CoA + Monodemalonylsalvianin => CoA + Salvianin | cytosol_0 | 2.3.1.-, 2.3.1.214 | ACZ81_RS13790 or ACZ81_RS13925 or ACZ81_RS05590 or ACZ81_RS05380 or ACZ81_RS10455 or ACZ81_RS04785 | -
rxn07664 | UDP-glucose + Pelargonidin 3-glucoside <=> UDP + Pelargonin | cytosol_0 | 2.4.1.- | ACZ81_RS19380 | -
rxn07666 | Caffeoyl-CoA + Pelargonin => CoA + Bisdemalonylsalvianin | cytosol_0 | 2.3.1.- | ACZ81_RS10455 or ACZ81_RS05590 or ACZ81_RS05380 or ACZ81_RS13925 or ACZ81_RS13790 or ACZ81_RS04785 | -
rxn07111 | 4-Coumaroyl-CoA + Cyanidin 3-O-glucoside => CoA + Cyanidin 3-O-(6-O-p-coumaroyl)glucoside | cytosol_0 | 2.3.1.-, 2.3.1.215 | ACZ81_RS04785 or ACZ81_RS10455 or ACZ81_RS05590 or ACZ81_RS05380 or ACZ81_RS13925 or ACZ81_RS13790 | -
rxn07719 | 4-Coumaroyl-CoA + Mirtillin => CoA + Delphinidin 3-(6-p-coumaroyl)glucoside | cytosol_0 | 2.3.1.- | ACZ81_RS13790 or ACZ81_RS13925 or ACZ81_RS05590 or ACZ81_RS05380 or ACZ81_RS10455 or ACZ81_RS04785 | -
rxn07675 | Malonyl-CoA + Cyanidin-3-(6'-malonylglucoside) => CoA + Cyanidin 3-O-3'',6''-O-dimalonylglucoside | cytosol_0 | 2.3.1.- | ACZ81_RS04785 or ACZ81_RS10455 or ACZ81_RS05590 or ACZ81_RS05380 or ACZ81_RS13925 or ACZ81_RS13790 | -
rxn07674 | Malonyl-CoA + Pelargonidin 3-O-(6-O-malonyl-beta-D-glucoside) => CoA + Pelargonidin 3-O-3'',6''-O-dimalonylglucoside | cytosol_0 | 2.3.1.- | ACZ81_RS13925 or ACZ81_RS13790 or ACZ81_RS05380 or ACZ81_RS05590 or ACZ81_RS10455 or ACZ81_RS04785 | -
rxn04617 | UDP-L-rhamnose + Pelargonidin 3-glucoside <=> UDP + Pelargonidin 3-O-rutinoside | cytosol_0 | 2.4.1.- | ACZ81_RS19380 | -
rxn04633 | UDP-L-rhamnose + Cyanidin 3-O-glucoside <=> UDP + Cyanidin 3-O-rutinoside | cytosol_0 | 2.4.1.- | ACZ81_RS19380 | -
rxn07716 | Caffeoyl-CoA + Mirtillin => CoA + Delphinidin 3-O-(6-caffeoyl-beta-D-glucoside) | cytosol_0 | 2.3.1.- | ACZ81_RS04785 or ACZ81_RS13925 or ACZ81_RS13790 or ACZ81_RS05590 or ACZ81_RS05380 or ACZ81_RS10455 | -
rxn07667 | UDP-glucose + Pelargonidin 3-glucoside <=> UDP + Pelargonidin 3-O-sophoroside | cytosol_0 | 2.4.1.-, 2.4.1.297 | ACZ81_RS19380 | -
rxn07718 | Caffeoyl-CoA + Cyanidin 3-O-glucoside => CoA + Cyanidin 3-(6-p-caffeoyl)glucoside | cytosol_0 | 2.3.1.-, 2.3.1.215 | ACZ81_RS04785 or ACZ81_RS10455 or ACZ81_RS05590 or ACZ81_RS05380 or ACZ81_RS13790 or ACZ81_RS13925 | -
rxn07701 | UDP-glucose + Mirtillin <=> UDP + Delphin | cytosol_0 | 2.4.1.- | ACZ81_RS19380 | -
rxn07693 | UDP-L-rhamnose + Mirtillin <=> UDP + Tulipanin | cytosol_0 | 2.4.1.- | ACZ81_RS19380 | -
rxn07668 | UDP-glucose + Cyanidin 3-O-glucoside <=> UDP + Cyanidin 3-O-sophoroside | cytosol_0 | 2.4.1.- | ACZ81_RS19380 | -
rxn07113 | UDP-glucose + Cyanidin 3-O-glucoside <=> UDP + Cyanin | cytosol_0 | 2.4.1.-, 2.4.1.298 | ACZ81_RS19380 | -
rxn07112 | 4-Coumaroyl-CoA + Cyanin => CoA + Shisonin | cytosol_0 | 2.3.1.- | ACZ81_RS04785 or ACZ81_RS13790 or ACZ81_RS13925 or ACZ81_RS05590 or ACZ81_RS05380 or ACZ81_RS10455 | -